Glycerophospholipid metabolism in Achromobacter xylosoxidans
Subsystem of Achromobacter xylosoxidans JMCD_G1433 (cristalzucsd/Achromobacter_xylosoxidans), a genome-scale metabolic model of Achromobacter xylosoxidans. It holds 159 reactions and 31 genes.
The model file names no subsystems; reactions are grouped by the subsystem or pathway that their identifiers have in BiGG, VMH, KEGG or MetaCyc, so a group may be only a fragment of its pathway.

reaction | equation | compartment | EC | gene rule | PMID
Glycerophosphodiester phosphodiesterase (Glycerophosphocholine) | Sn-Glycero-3-phosphocholine + H2O → H+ + Glycerol 3-phosphate + Choline | cytoplasm | 3.1.4.46, 3.1.4.2 | fig|222.467.peg.565 | -
Phosphatidylglycerol synthase (n-C18:0) | Glycerol 3-phosphate + CDP-1,2-dioctadecanoylglycerol → H+ + CMP + Phosphatidylglycerophosphate (dioctadecanoyl, n-C18:0) | cytoplasm | 2.7.8.5 | fig|222.467.peg.2937 | -
Phosphatidylglycerol phosphate phosphatase (n-C18:0) | H2O + Phosphatidylglycerophosphate (dioctadecanoyl, n-C18:0) → Phosphate + Phosphatidylglycerol (dioctadecanoyl, n-C18:0) | cytoplasm | 3.1.3.27 | fig|222.467.peg.3767 | -
Glycerol-3-phosphate acyltransferase (C14:1) | Glycerol 3-phosphate + Cis-tetradec-7-enoyl-[acyl-carrier protein] (n-C14:1) → 1-tetradec-7-enoyl-sn-glycerol 3-phosphate + Acyl carrier protein | cytoplasm | 2.3.1.15 | fig|222.467.peg.6549 | -
1-tetradec-7-enoyl-sn-glycerol 3-phosphate O-acyltransferase (n-C14:1) | Cis-tetradec-7-enoyl-[acyl-carrier protein] (n-C14:1) + 1-tetradec-7-enoyl-sn-glycerol 3-phosphate → 1,2-ditetradec-7-enoyl-sn-glycerol 3-phosphate + Acyl carrier protein | cytoplasm | 2.3.1.51 | fig|222.467.peg.5576 or fig|222.467.peg.5953 | -
CDP-diacylglycerol synthetase (n-C14:1) | H+ + 1,2-ditetradec-7-enoyl-sn-glycerol 3-phosphate + CTP → CDP-1,2-ditetradec-7-enoylglycerol + Diphosphate | cytoplasm | 2.7.7.41 | fig|222.467.peg.379 | -
Phosphatidylglycerol synthase (n-C14:1) | Glycerol 3-phosphate + CDP-1,2-ditetradec-7-enoylglycerol → Phosphatidylglycerophosphate (ditetradec-7-enoyl, n-C14:1) + H+ + CMP | cytoplasm | - | fig|222.467.peg.4648 | -
Phosphatidylglycerol phosphate phosphatase (n-C14:1) | Phosphatidylglycerophosphate (ditetradec-7-enoyl, n-C14:1) + H2O → Phosphate + Phosphatidylglycerol (ditetradec-7-enoyl, n-C14:1) | cytoplasm | - | fig|222.467.peg.3767 | -
Phosphatidylserine syntase (n-C14:1) | L-Serine + CDP-1,2-ditetradec-7-enoylglycerol → H+ + CMP + Phosphatidylserine (ditetradec-7-enoyl, n-C14:1) | cytoplasm | - | fig|222.467.peg.6277 | -
Phosphatidylserine decarboxylase (n-C14:1) | H+ + Phosphatidylserine (ditetradec-7-enoyl, n-C14:1) → Phosphatidylethanolamine (ditetradec-7-enoyl, n-C14:1) + CO2 | cytoplasm | - | fig|222.467.peg.737 | -
Glycerol-3-phosphate acyltransferase (C18:1) | Glycerol 3-phosphate + Cis-octadec-11-enoyl-[acyl-carrier protein] (n-C18:1) → 1-octadec-11-enoyl-sn-glycerol 3-phosphate + Acyl carrier protein | cytoplasm | 2.3.1.15 | fig|222.467.peg.6549 | -
1-octadec-7-enoyl-sn-glycerol 3-phosphate O-acyltransferase (n-C18:1) | 1-octadec-11-enoyl-sn-glycerol 3-phosphate + Cis-octadec-11-enoyl-[acyl-carrier protein] (n-C18:1) → 1,2-dioctadec-11-enoyl-sn-glycerol 3-phosphate + Acyl carrier protein | cytoplasm | 2.3.1.51 | fig|222.467.peg.5576 or fig|222.467.peg.5953 | -
CDP-diacylglycerol synthetase (n-C18:1) | H+ + 1,2-dioctadec-11-enoyl-sn-glycerol 3-phosphate + CTP → Diphosphate + CDP-1,2-dioctadec-11-enoylglycerol | cytoplasm | 2.7.7.41 | fig|222.467.peg.379 | -
Phosphatidylglycerol synthase (n-C18:1) | Glycerol 3-phosphate + CDP-1,2-dioctadec-11-enoylglycerol → H+ + CMP + Phosphatidylglycerophosphate (dioctadec-11-enoyl, n-C18:1) | cytoplasm | 2.7.8.5 | fig|222.467.peg.2937 | -
Phosphatidylglycerol phosphate phosphatase (n-C18:1) | H2O + Phosphatidylglycerophosphate (dioctadec-11-enoyl, n-C18:1) → Phosphate + Phosphatidylglycerol (dioctadec-11-enoyl, n-C18:1) | cytoplasm | 3.1.3.27 | fig|222.467.peg.3767 | -
Cyclopropane fatty acid synthase (Phosphatidylglycerol, n-C18:0) | 2 S-Adenosyl-L-methionine + Phosphatidylglycerol (dioctadec-11-enoyl, n-C18:1) → 2 H+ + 2 S-Adenosyl-L-homocysteine + Cyclopropane phosphatidylglycerol (dioctadec-11,12-cyclo-anoyl, n-C18:0 cyclo) | cytoplasm | 2.1.1.79 | fig|222.467.peg.1792 or fig|222.467.peg.2997 | -
Phosphatidylserine syntase (n-C18:1) | L-Serine + CDP-1,2-dioctadec-11-enoylglycerol → H+ + Phosphatidylserine (dioctadec-11-enoyl, n-C18:1) + CMP | cytoplasm | 2.7.8.8 | fig|222.467.peg.6277 | -
Phosphatidylserine decarboxylase (n-C18:1) | H+ + Phosphatidylserine (dioctadec-11-enoyl, n-C18:1) → Phosphatidylethanolamine (dioctadec-11-enoyl, n-C18:1) + CO2 | cytoplasm | 4.1.1.65 | fig|222.467.peg.737 | -
Cyclopropane fatty acid synthase (Phosphatidylethanolamine, n-C18:0) | 2 S-Adenosyl-L-methionine + Phosphatidylethanolamine (dioctadec-11-enoyl, n-C18:1) → 2 H+ + 2 S-Adenosyl-L-homocysteine + Cyclopropane phosphatidylethanolamine (dioctadec-11,12-cyclo-anoyl, n-C18:0 cyclo) | cytoplasm | 2.1.1.79 | fig|222.467.peg.1792 or fig|222.467.peg.2997 | -
Glycerol-3-phosphate acyltransferase (C14:0) | Glycerol 3-phosphate + Myristoyl-ACP (n-C14:0ACP) → 1-tetradecanoyl-sn-glycerol 3-phosphate + Acyl carrier protein | cytoplasm | 2.3.1.15 | fig|222.467.peg.6545 | -
1-tetradecanoyl-sn-glycerol 3-phosphate O-acyltransferase (n-C14:0) | 1-tetradecanoyl-sn-glycerol 3-phosphate + Myristoyl-ACP (n-C14:0ACP) → 1,2-ditetradecanoyl-sn-glycerol 3-phosphate + Acyl carrier protein | cytoplasm | 2.3.1.51 | fig|222.467.peg.5576 or fig|222.467.peg.5953 | -
CDP-diacylglycerol synthetase (n-C14:0) | H+ + CTP + 1,2-ditetradecanoyl-sn-glycerol 3-phosphate → CDP-1,2-ditetradecanoylglycerol + Diphosphate | cytoplasm | 2.7.7.41 | fig|222.467.peg.379 | -
Phosphatidylglycerol synthase (n-C14:0) | Glycerol 3-phosphate + CDP-1,2-ditetradecanoylglycerol → H+ + Phosphatidylglycerophosphate (ditetradecanoyl, n-C14:0) + CMP | cytoplasm | - | fig|222.467.peg.2937 | -
Phosphatidylglycerol phosphate phosphatase (n-C14:0) | Phosphatidylglycerophosphate (ditetradecanoyl, n-C14:0) + H2O → Phosphate + Phosphatidylglycerol (ditetradecanoyl, n-C14:0) | cytoplasm | - | fig|222.467.peg.3767 | -
Glycerol-3-phosphate acyltransferase (C16:0) | Glycerol 3-phosphate + Palmitoyl-ACP (n-C16:0ACP) → 1-hexadecanoyl-sn-glycerol 3-phosphate + Acyl carrier protein | cytoplasm | 2.3.1.15 | fig|222.467.peg.6549 | -
1-hexadecanoyl-sn-glycerol 3-phosphate O-acyltransferase (n-C16:0) | 1-hexadecanoyl-sn-glycerol 3-phosphate + Palmitoyl-ACP (n-C16:0ACP) → 1,2-dihexadecanoyl-sn-glycerol 3-phosphate + Acyl carrier protein | cytoplasm | 2.3.1.51 | fig|222.467.peg.5576 or fig|222.467.peg.5953 | -
CDP-diacylglycerol synthetase (n-C16:0) | 1,2-dihexadecanoyl-sn-glycerol 3-phosphate + H+ + CTP → Diphosphate + CDP-1,2-dihexadecanoylglycerol | cytoplasm | 2.7.7.41 | fig|222.467.peg.379 | -
Phosphatidylglycerol synthase (n-C16:0) | Glycerol 3-phosphate + CDP-1,2-dihexadecanoylglycerol → H+ + Phosphatidylglycerophosphate (dihexadecanoyl, n-C16:0) + CMP | cytoplasm | 2.7.8.5 | fig|222.467.peg.2937 | -
Phosphatidylglycerol phosphate phosphatase (n-C16:0) | Phosphatidylglycerophosphate (dihexadecanoyl, n-C16:0) + H2O → Phosphate + Phosphatidylglycerol (dihexadecanoyl, n-C16:0) | cytoplasm | 3.1.3.27 | fig|222.467.peg.3767 | -
Phosphatidylserine syntase (n-C16:0) | L-Serine + CDP-1,2-dihexadecanoylglycerol → H+ + Phosphatidylserine (dihexadecanoyl, n-C16:0) + CMP | cytoplasm | 2.7.8.8 | fig|222.467.peg.6277 | -
Phosphatidylserine decarboxylase (n-C16:0) | H+ + Phosphatidylserine (dihexadecanoyl, n-C16:0) → Phosphatidylethanolamine (dihexadecanoyl, n-C16:0) + CO2 | cytoplasm | 4.1.1.65 | fig|222.467.peg.737 | -
Glycerol-3-phosphate acyltransferase (C16:1) | Glycerol 3-phosphate + Cis-hexadec-9-enoyl-[acyl-carrier protein] (n-C16:1) → 1-hexadec-9-enoyl-sn-glycerol 3-phosphate + Acyl carrier protein | cytoplasm | 2.3.1.15 | fig|222.467.peg.6549 | -
1-hexadec-7-enoyl-sn-glycerol 3-phosphate O-acyltransferase (n-C16:1) | Cis-hexadec-9-enoyl-[acyl-carrier protein] (n-C16:1) + 1-hexadec-9-enoyl-sn-glycerol 3-phosphate → 1,2-dihexadec-9-enoyl-sn-glycerol 3-phosphate + Acyl carrier protein | cytoplasm | 2.3.1.51 | fig|222.467.peg.5576 or fig|222.467.peg.5953 | -
CDP-diacylglycerol synthetase (n-C16:1) | H+ + CTP + 1,2-dihexadec-9-enoyl-sn-glycerol 3-phosphate → CDP-1,2-dihexadec-9-enoylglycerol + Diphosphate | cytoplasm | 2.7.7.41 | fig|222.467.peg.379 | -
Phosphatidylserine syntase (n-C16:1) | CDP-1,2-dihexadec-9-enoylglycerol + L-Serine → H+ + Phosphatidylserine (dihexadec-9-enoyl, n-C16:1) + CMP | cytoplasm | 2.7.8.8 | fig|222.467.peg.6277 | -
Phosphatidylserine decarboxylase (n-C16:1) | H+ + Phosphatidylserine (dihexadec-9-enoyl, n-C16:1) → Phosphatidylethanolamine (dihexadec-9enoyl, n-C16:1) + CO2 | cytoplasm | 4.1.1.65 | fig|222.467.peg.737 | -
Cyclopropane fatty acid synthase (Phosphatidylethanolamine, n-C16:0) | 2 S-Adenosyl-L-methionine + Phosphatidylethanolamine (dihexadec-9enoyl, n-C16:1) → 2 H+ + Cyclopropane phosphatidylethanolamine (dihexadec-9,10-cyclo-anoyl, n-C16:0 cyclo) + 2 S-Adenosyl-L-homocysteine | cytoplasm | 2.1.1.79 | fig|222.467.peg.1792 or fig|222.467.peg.2997 | -
Phosphatidylglycerol synthase (n-C16:1) | CDP-1,2-dihexadec-9-enoylglycerol + Glycerol 3-phosphate → H+ + Phosphatidylglycerophosphate (dihexadec-9-enoyl, n-C16:1) + CMP | cytoplasm | 2.7.8.5 | fig|222.467.peg.2937 | -
Phosphatidylglycerol phosphate phosphatase (n-C16:1) | Phosphatidylglycerophosphate (dihexadec-9-enoyl, n-C16:1) + H2O → Phosphatidylglycerol (dihexadec-9-enoyl, n-C16:1) + Phosphate | cytoplasm | 3.1.3.27 | fig|222.467.peg.3767 | -
Cyclopropane fatty acid synthase (Phosphatidylglycerol, n-C16:0) | Phosphatidylglycerol (dihexadec-9-enoyl, n-C16:1) + 2 S-Adenosyl-L-methionine → 2 H+ + 2 S-Adenosyl-L-homocysteine + Cyclopropane phosphatidylglycerol (dihexadec-9,10-cyclo-anoyl, n-C16:0 cyclo) | cytoplasm | 2.1.1.79 | fig|222.467.peg.1792 or fig|222.467.peg.2997 | -
Glycerol-3-phosphate acyltransferase (C12:0) | Glycerol 3-phosphate + Dodecanoyl-ACP (n-C12:0ACP) → 1-dodecanoyl-sn-glycerol 3-phosphate + Acyl carrier protein | cytoplasm | 2.3.1.15 | fig|222.467.peg.6549 | -
1-tetradecanoyl-sn-glycerol 3-phosphate O-acyltransferase (n-C12:0) | Dodecanoyl-ACP (n-C12:0ACP) + 1-dodecanoyl-sn-glycerol 3-phosphate → 1,2-didodecanoyl-sn-glycerol 3-phosphate + Acyl carrier protein | cytoplasm | 2.3.1.51 | fig|222.467.peg.5576 or fig|222.467.peg.5953 | -
CDP-diacylglycerol synthetase (n-C12:0) | H+ + CTP + 1,2-didodecanoyl-sn-glycerol 3-phosphate → CDP-1,2-didodecanoylglycerol + Diphosphate | cytoplasm | 2.7.7.41 | fig|222.467.peg.379 | -
Phosphatidylglycerol synthase (n-C12:0) | CDP-1,2-didodecanoylglycerol + Glycerol 3-phosphate → H+ + CMP + Phosphatidylglycerophosphate (didodecanoyl, n-C12:0) | cytoplasm | 2.7.8.5 | fig|222.467.peg.2937 | -
Phosphatidylglycerol phosphate phosphatase (n-C14:0) | H2O + Phosphatidylglycerophosphate (didodecanoyl, n-C12:0) → Phosphate + Phosphatidylglycerol (didodecanoyl, n-C12:0) | cytoplasm | 3.1.3.27 | fig|222.467.peg.3767 | -
Phosphatidylserine syntase (n-C12:0) | CDP-1,2-didodecanoylglycerol + L-Serine → H+ + Phosphatidylserine (didodecanoyl, n-C12:0) + CMP | cytoplasm | 2.7.8.8 | fig|222.467.peg.6277 | -
Phosphatidylserine decarboxylase (n-C12:0) | H+ + Phosphatidylserine (didodecanoyl, n-C12:0) → Phosphatidylethanolamine (didodecanoyl, n-C12:0) + CO2 | cytoplasm | 4.1.1.65 | fig|222.467.peg.737 | -
Acyl-phosphate:glycerol-3-phosphate acyltransferase (C12:0) | Glycerol 3-phosphate + Dodecanoly-phosphate (n-C12:0) → H+ + Phosphate + 1-dodecanoyl-sn-glycerol 3-phosphate | cytoplasm | - | fig|222.467.peg.547 | -
Acyl-phosphate:glycerol-3-phosphate acyltransferase (C18:0) | Glycerol 3-phosphate + Octadecanoyl-phosphate (n-C18:0) → H+ + Phosphate + 1-octadecanoyl-sn-glycerol 3-phosphate | cytoplasm | - | fig|222.467.peg.547 | -
1-octadecanoyl-sn-glycerol 3-phosphate O-acyltransferase (n-C18:0) | Octadecanoyl-ACP (n-C18:0ACP) + 1-octadecanoyl-sn-glycerol 3-phosphate → 1,2-dioctadecanoyl-sn-glycerol 3-phosphate + Acyl carrier protein | cytoplasm | 2.3.1.51 | fig|222.467.peg.5576 or fig|222.467.peg.5953 | -
CDP-diacylglycerol synthetase (n-C18:0) | H+ + CTP + 1,2-dioctadecanoyl-sn-glycerol 3-phosphate → CDP-1,2-dioctadecanoylglycerol + Diphosphate | cytoplasm | 2.7.7.41 | fig|222.467.peg.379 | -
Phosphatidylserine syntase (n-C18:0) | L-Serine + CDP-1,2-dioctadecanoylglycerol → H+ + Phosphatidylserine (dioctadecanoyl, n-C18:0) + CMP | cytoplasm | 2.7.8.8 | fig|222.467.peg.6277 | -
Phosphatidylserine decarboxylase (n-C18:0) | H+ + Phosphatidylserine (dioctadecanoyl, n-C18:0) → Phosphatidylethanolamine (dioctadecanoyl, n-C18:0) + CO2 | cytoplasm | 4.1.1.65 | fig|222.467.peg.737 | -
Acyl-phosphate:glycerol-3-phosphate acyltransferase (C16:1) | Glycerol 3-phosphate + Hexadecanoyl-phosphate (n-C16:1) → H+ + Phosphate + 1-hexadec-9-enoyl-sn-glycerol 3-phosphate | cytoplasm | - | fig|222.467.peg.547 | -
Acyl-phosphate:glycerol-3-phosphate acyltransferase (C16:0) | Glycerol 3-phosphate + Hexadecanoyl-phosphate (n-C16:0) → H+ + 1-hexadecanoyl-sn-glycerol 3-phosphate + Phosphate | cytoplasm | - | fig|222.467.peg.547 | -
Acyl-phosphate:glycerol-3-phosphate acyltransferase (C18:1) | Glycerol 3-phosphate + Octadecanoyl-phosphate (n-C18:1) → 1-octadec-11-enoyl-sn-glycerol 3-phosphate + H+ + Phosphate | cytoplasm | - | fig|222.467.peg.547 | -
Acyl-phosphate:glycerol-3-phosphate acyltransferase (C14:1) | Glycerol 3-phosphate + Tetradecanoyl-phosphate (n-C14:1) → H+ + Phosphate + 1-tetradec-7-enoyl-sn-glycerol 3-phosphate | cytoplasm | - | fig|222.467.peg.547 | -
Acyl-phosphate:glycerol-3-phosphate acyltransferase (C14:0) | Glycerol 3-phosphate + Tetradecanoyl-phosphate (n-C14:0) → H+ + Phosphate + 1-tetradecanoyl-sn-glycerol 3-phosphate | cytoplasm | - | fig|222.467.peg.547 | -
Glycerol-3-phosphate acyltransferase (C18:0) | Glycerol 3-phosphate + Octadecanoyl-ACP (n-C18:0ACP) → 1-octadecanoyl-sn-glycerol 3-phosphate + Acyl carrier protein | cytoplasm | 2.3.1.15 | fig|222.467.peg.547 | -
Glycerophosphodiester phosphodiesterase (Glycerophosphoinositol) | H2O + Sn-Glycero-3-phospho-1-inositol → H+ + Glycerol 3-phosphate + Myo-Inositol | cytoplasm | 3.1.4.44 | fig|222.467.peg.565 | -
Glycerophosphodiester phosphodiesterase (Glycerophosphocholine) | H2O + Sn-Glycero-3-phosphocholine → H+ + Choline + Glycerol 3-phosphate | periplasm | 3.1.4.46, 3.1.4.2 | fig|222.467.peg.565 | -
Glycerophosphodiester phosphodiesterase (Glycerophosphoserine) | H2O + Glycerophosphoserine → H+ + L-Serine + Glycerol 3-phosphate | periplasm | 3.1.4.46 | fig|222.467.peg.565 | -
Glycerophosphodiester phosphodiesterase (Glycerophosphoglycerol) | Glycerophosphoglycerol + H2O → H+ + Glycerol 3-phosphate + Glycerol | cytoplasm | 3.1.4.46 | fig|222.467.peg.565 | -
Lysophospholipase L2 (2-acylglycerophosphoethanolamine, n-C18:0) | H2O + 2-Acyl-sn-glycero-3-phosphoethanolamine (n-C18:0) → H+ + Octadecanoate (n-C18:0) + Sn-Glycero-3-phosphoethanolamine | cytoplasm | 3.1.1.5 | fig|222.467.peg.5392 | -
Glycerophosphodiester phosphodiesterase (Glycerophosphoethanolamine) | Sn-Glycero-3-phosphoethanolamine + H2O → H+ + Glycerol 3-phosphate + Ethanolamine | cytoplasm | 3.1.4.46, 3.1.4.2 | fig|222.467.peg.565 | -
2-acyl-glycerophospho-glycerol acyltransferase (n-C18:0) | Octadecanoate (n-C18:0) + 2-Acyl-sn-glycero-3-phosphoglycerol (n-C18:0) + ATP → Diphosphate + Phosphatidylglycerol (dioctadecanoyl, n-C18:0) + AMP | cytoplasm | - | fig|222.467.peg.5554 | -
2-acyl-glycerophospho-ethanolamine acyltransferase (n-C18:0) | Octadecanoate (n-C18:0) + ATP + 2-Acyl-sn-glycero-3-phosphoethanolamine (n-C18:0) → Diphosphate + Phosphatidylethanolamine (dioctadecanoyl, n-C18:0) + AMP | cytoplasm | 2.3.1.40 | fig|222.467.peg.5880 or fig|222.467.peg.2600 or fig|222.467.peg.2971 or fig|222.467.peg.1411 or fig|222.467.peg.3196 or fig|222.467.peg.5554 | -
Apolipoprotein N-acyltransferase (phosphatidylethanolamine, periplasm) | Applipoprotein + Phosphatidylethanolamine (dihexadecanoyl, n-C16:0) → Lipoprotein + 2-Acyl-sn-glycero-3-phosphoethanolamine (n-C16:0) | periplasm | - | fig|222.467.peg.3325 | -
Phosphatidylglycerol phosphate phosphatase (periplasm, n-C14:0) | H2O + Phosphatidylglycerophosphate (ditetradecanoyl, n-C14:0) → Phosphatidylglycerol (ditetradecanoyl, n-C14:0) + Phosphate | periplasm | - | fig|222.467.peg.3767 | -
Cardiolipin synthase (periplasmic, n-C14:0) | 2 Phosphatidylglycerol (ditetradecanoyl, n-C14:0) ⇌ Cardiolipin (tetratetradecanoyl, n-C14:0) + Glycerol | periplasm | - | fig|222.467.peg.2413 or fig|222.467.peg.4646 or fig|222.467.peg.2839 | -
Cardiolipin synthase (periplasmic, n-C18:0) | 2 Phosphatidylglycerol (dioctadecanoyl, n-C18:0) ⇌ Glycerol + Cardiolipin (tetraoctadecanoyl, n-C18:0) | periplasm | - | fig|222.467.peg.2413 | -
Cardiolipin synthase (periplasmic, n-C18:1) | 2 Phosphatidylglycerol (dioctadec-11-enoyl, n-C18:1) ⇌ Glycerol + Cardiolipin (tetraoctadec-11-enoyl, n-C18:1) | periplasm | - | fig|222.467.peg.2413 or fig|222.467.peg.2839 | -
Cardiolipin synthase (periplasmic, n-C12:0) | 2 Phosphatidylglycerol (didodecanoyl, n-C12:0) ⇌ Cardiolipin (tetradodecanoyl, n-C12:0) + Glycerol | periplasm | - | fig|222.467.peg.2413 | -
Cardiolipin synthase (periplasmic, n-C16:0) | 2 Phosphatidylglycerol (dihexadecanoyl, n-C16:0) ⇌ Glycerol + Cardiolipin (tetrahexadecanoyl, n-C16:0) | periplasm | - | fig|222.467.peg.2413 | -
Cardiolipin synthase (periplasmic, n-C14:1) | 2 Phosphatidylglycerol (ditetradec-7-enoyl, n-C14:1) ⇌ Cardiolipin (tetratetradec-7-enoyl, n-C14:1) + Glycerol | periplasm | - | fig|222.467.peg.2413 or fig|222.467.peg.4646 or fig|222.467.peg.2839 | -
Cardiolipin synthase (periplasmic, n-C16:1) | 2 Phosphatidylglycerol (dihexadec-9-enoyl, n-C16:1) ⇌ Glycerol + Cardiolipin (tetrahexadec-9-enoyl, n-C16:1) | periplasm | - | - | -
Cardiolipin hydrolase (periplasm, n-C16:1) | H2O + Cardiolipin (tetrahexadec-9-enoyl, n-C16:1) → H+ + 1,2-dihexadec-9-enoyl-sn-glycerol 3-phosphate + Phosphatidylglycerol (dihexadec-9-enoyl, n-C16:1) | periplasm | - | - | -
Phosphatidylglycerol phosphate phosphatase (periplasm, n-C14:1) | H2O + Phosphatidylglycerophosphate (ditetradec-7-enoyl, n-C14:1) → Phosphatidylglycerol (ditetradec-7-enoyl, n-C14:1) + Phosphate | periplasm | - | fig|222.467.peg.3767 | -
Phospholipase A2 (phosphatidylglycerol, n-C14:1) (periplasm) | H2O + Phosphatidylglycerol (ditetradec-7-enoyl, n-C14:1) → H+ + Tetradecenoate (n-C14:1) + 1-Acyl-sn-glycero-3-phosphoglycerol (n-C14:1) | periplasm | - | fig|222.467.peg.2902 | -
Lysophospholipase L1 (2-acylglycerophosphoglycerol, n-C14:1) (periplasm) | H2O + 1-Acyl-sn-glycero-3-phosphoglycerol (n-C14:1) → H+ + Tetradecenoate (n-C14:1) + Glycerophosphoglycerol | periplasm | - | fig|222.467.peg.568 | -
Glycerophosphodiester phosphodiesterase (Glycerophosphoglycerol) | H2O + Glycerophosphoglycerol → H+ + Glycerol + Glycerol 3-phosphate | periplasm | 3.1.4.46 | fig|222.467.peg.565 | -
Phosphatidylglycerol phosphate phosphatase (periplasm, n-C16:0) | H2O + Phosphatidylglycerophosphate (dihexadecanoyl, n-C16:0) → Phosphatidylglycerol (dihexadecanoyl, n-C16:0) + Phosphate | periplasm | 3.1.3.27 | fig|222.467.peg.3767 | -
Phosphatidylglycerol phosphate phosphatase (periplasm, n-C18:0) | H2O + Phosphatidylglycerophosphate (dioctadecanoyl, n-C18:0) → Phosphatidylglycerol (dioctadecanoyl, n-C18:0) + Phosphate | periplasm | 3.1.3.27 | fig|222.467.peg.3767 | -
Lysophospholipase L2 (2-acylglycerophosphotidate, n-C14:1) | 2-tetradec-7-enoyl-sn-glycerol 3-phosphate + H2O → 2 H+ + Glycerol 3-phosphate + Tetradecenoate (n-C14:1) | cytoplasm | 3.1.1.5 | fig|222.467.peg.5392 | -
2-acyl-glycerophospho-ethanolamine acyltransferase (n-C14:1) | ATP + Tetradecenoate (n-C14:1) + 2-Acyl-sn-glycero-3-phosphoethanolamine (n-C14:1) → Phosphatidylethanolamine (ditetradec-7-enoyl, n-C14:1) + Diphosphate + AMP | cytoplasm | - | fig|222.467.peg.5554 | -
2-acyl-glycerophospho-glycerol acyltransferase (n-C14:1) | ATP + 2-Acyl-sn-glycero-3-phosphoglycerol (n-C14:1) + Tetradecenoate (n-C14:1) → Diphosphate + Phosphatidylglycerol (ditetradec-7-enoyl, n-C14:1) + AMP | cytoplasm | - | fig|222.467.peg.5880 or fig|222.467.peg.2600 or fig|222.467.peg.2971 or fig|222.467.peg.1411 or fig|222.467.peg.3196 or fig|222.467.peg.5554 | -
Glycerophosphodiester phosphodiesterase (Glycerophosphoserine) | Glycerophosphoserine + H2O → H+ + Glycerol 3-phosphate + L-Serine | cytoplasm | 3.1.4.46 | fig|222.467.peg.565 | -
Aldose reductase (acetol) | H+ + NADH + Acetol cytosol → NAD+ + (R)-Propane-1,2-diol | cytoplasm | - | fig|222.467.peg.2478 | -
Diacylglycerol kinase (n-C12:0) | ATP + 1,2-Diacyl-sn-glycerol (didodecanoyl, n-C12:0) → H+ + ADP + 1,2-didodecanoyl-sn-glycerol 3-phosphate | cytoplasm | - | fig|222.467.peg.6433 | -
Phosphatidylserine decarboxylase (n-C14:0) | H+ + Phosphatidylserine (ditetradecanoyl, n-C14:0) → Phosphatidylethanolamine (ditetradecanoyl, n-C14:0) + CO2 | cytoplasm | - | fig|222.467.peg.737 | -
Lysophospholipase L1 (2-acylglycerophosphotidate, n-C14:1) (periplasm) | H2O + 1-tetradec-7-enoyl-sn-glycerol 3-phosphate → H+ + Tetradecenoate (n-C14:1) + Glycerol 3-phosphate | periplasm | 3.1.1.5 | fig|222.467.peg.5392 | -
Lysophospholipase L1 (2-acylglycerophosphotidate, n-C18:0) (periplasm) | 1-octadecanoyl-sn-glycerol 3-phosphate + H2O → H+ + Octadecanoate (n-C18:0) + Glycerol 3-phosphate | periplasm | 3.1.1.5 | fig|222.467.peg.5392 | -
Phosphatidylglycerol phosphate phosphatase (periplasm, n-C14:0) | H2O + Phosphatidylglycerophosphate (didodecanoyl, n-C12:0) → Phosphatidylglycerol (didodecanoyl, n-C12:0) + Phosphate | periplasm | 3.1.3.27 | fig|222.467.peg.3767 | -
Phosphatidylglycerol phosphate phosphatase (periplasm, n-C18:1) | H2O + Phosphatidylglycerophosphate (dioctadec-11-enoyl, n-C18:1) → Phosphatidylglycerol (dioctadec-11-enoyl, n-C18:1) + Phosphate | periplasm | 3.1.3.27 | fig|222.467.peg.3767 | -
Lysophospholipase L2 (2-acylglycerophosphoethanolamine, n-C16:0) | 2-Acyl-sn-glycero-3-phosphoethanolamine (n-C16:0) + H2O → H+ + Sn-Glycero-3-phosphoethanolamine + Hexadecanoate (n-C16:0) | cytoplasm | 3.1.1.5 | fig|222.467.peg.5392 | -
2-acyl-glycerophospho-ethanolamine acyltransferase (n-C16:0) | ATP + 2-Acyl-sn-glycero-3-phosphoethanolamine (n-C16:0) + Hexadecanoate (n-C16:0) → Diphosphate + Phosphatidylethanolamine (dihexadecanoyl, n-C16:0) + AMP | cytoplasm | 2.3.1.40 | fig|222.467.peg.5880 or fig|222.467.peg.2600 or fig|222.467.peg.2971 or fig|222.467.peg.1411 or fig|222.467.peg.3196 or fig|222.467.peg.5554 | -
2-acyl-glycerophospho-glycerol acyltransferase (n-C16:0) | ATP + 2-Acyl-sn-glycero-3-phosphoglycerol (n-C16:0) + Hexadecanoate (n-C16:0) → Diphosphate + Phosphatidylglycerol (dihexadecanoyl, n-C16:0) + AMP | cytoplasm | - | fig|222.467.peg.5554 | -
Diacylglycerol kinase (n-C14:0) | ATP + 1,2-Diacyl-sn-glycerol (ditetradecanoyl, n-C14:0) → H+ + ADP + 1,2-ditetradecanoyl-sn-glycerol 3-phosphate | cytoplasm | - | fig|222.467.peg.3763 | -
Diacylglycerol kinase (n-C16:0) | ATP + 1,2-Diacyl-sn-glycerol (dihexadecanoyl, n-C16:0) → 1,2-dihexadecanoyl-sn-glycerol 3-phosphate + H+ + ADP | cytoplasm | 2.7.1.107 | fig|222.467.peg.3763 | -
Diacylglycerol kinase (n-C14:1) | ATP + 1,2-Diacyl-sn-glycerol (ditetradec-7-enoyl, n-C14:1) → H+ + 1,2-ditetradec-7-enoyl-sn-glycerol 3-phosphate + ADP | cytoplasm | - | fig|222.467.peg.3763 | -
Diacylglycerol kinase (n-C16:1) | ATP + 1,2-Diacyl-sn-glycerol (dihexadec-9-enoyl, n-C16:1) → H+ + ADP + 1,2-dihexadec-9-enoyl-sn-glycerol 3-phosphate | cytoplasm | - | fig|222.467.peg.3763 | -
Phosphatidylglycerol phosphate phosphatase (periplasm, n-C16:1) | H2O + Phosphatidylglycerophosphate (dihexadec-9-enoyl, n-C16:1) → Phosphatidylglycerol (dihexadec-9-enoyl, n-C16:1) + Phosphate | periplasm | 3.1.3.27 | fig|222.467.peg.3767 | -
Diacylglycerol kinase (n-C18:0) | ATP + 1,2-Diacyl-sn-glycerol (dioctadecanoyl, n-C18:0) → H+ + ADP + 1,2-dioctadecanoyl-sn-glycerol 3-phosphate | cytoplasm | - | fig|222.467.peg.3763 | -
Diacylglycerol kinase (n-C18:1) | ATP + 1,2-Diacyl-sn-glycerol (dioctadec-11-enoyl, n-C18:1) → H+ + 1,2-dioctadec-11-enoyl-sn-glycerol 3-phosphate + ADP | cytoplasm | - | fig|222.467.peg.3763 | -
Lysophospholipase L1 (2-acylglycerophosphotidate, n-C12:0) (periplasm) | 1-dodecanoyl-sn-glycerol 3-phosphate + H2O → H+ + Dodecanoate (n-C12:0) + Glycerol 3-phosphate | periplasm | 3.1.1.5 | fig|222.467.peg.5392 | -
Lysophospholipase L1 (2-acylglycerophosphotidate, n-C14:0) (periplasm) | H2O + 1-tetradecanoyl-sn-glycerol 3-phosphate → H+ + Tetradecanoate (n-C14:0) + Glycerol 3-phosphate | periplasm | 3.1.1.5 | fig|222.467.peg.5392 | -
Lysophospholipase L2 (2-acylglycerophosphotidate, n-C12:0) | 2-dodecanoyl-sn-glycerol 3-phosphate + H2O → 2 H+ + Glycerol 3-phosphate + Dodecanoate (n-C12:0) | cytoplasm | 3.1.1.5 | fig|222.467.peg.5392 | -
2-acyl-glycerophospho-ethanolamine acyltransferase (n-C12:0) | 2-Acyl-sn-glycero-3-phosphoethanolamine (n-C12:0) + ATP + Dodecanoate (n-C12:0) → Phosphatidylethanolamine (didodecanoyl, n-C12:0) + Diphosphate + AMP | cytoplasm | - | fig|222.467.peg.5880 or fig|222.467.peg.2600 or fig|222.467.peg.2971 or fig|222.467.peg.1411 or fig|222.467.peg.3196 or fig|222.467.peg.5554 | -
2-acyl-glycerophospho-glycerol acyltransferase (n-C12:0) | 2-Acyl-sn-glycero-3-phosphoglycerol (n-C12:0) + ATP + Dodecanoate (n-C12:0) → Phosphatidylglycerol (didodecanoyl, n-C12:0) + Diphosphate + AMP | cytoplasm | - | fig|222.467.peg.5880 or fig|222.467.peg.2600 or fig|222.467.peg.2971 or fig|222.467.peg.1411 or fig|222.467.peg.3196 or fig|222.467.peg.5554 | -
Lysophospholipase L1 (2-acylglycerophosphotidate, n-C16:1) (periplasm) | H2O + 1-hexadec-9-enoyl-sn-glycerol 3-phosphate → H+ + Glycerol 3-phosphate + Hexadecenoate (n-C16:1) | periplasm | - | fig|222.467.peg.5392 | -
Lysophospholipase L1 (2-acylglycerophosphotidate, n-C16:0) (periplasm) | H2O + 1-hexadecanoyl-sn-glycerol 3-phosphate → Hexadecanoate (n-C16:0) + H+ + Glycerol 3-phosphate | periplasm | 3.1.1.5 | fig|222.467.peg.5392 | -
Lysophospholipase L2 (2-acylglycerophosphotidate, n-C14:0) | 2-tetradecanoyl-sn-glycerol 3-phosphate + H2O → 2 H+ + Glycerol 3-phosphate + Tetradecanoate (n-C14:0) | cytoplasm | 3.1.1.5 | fig|222.467.peg.5392 | -
2-acyl-glycerophospho-ethanolamine acyltransferase (n-C14:0) | 2-Acyl-sn-glycero-3-phosphoethanolamine (n-C14:0) + ATP + Tetradecanoate (n-C14:0) → Diphosphate + Phosphatidylethanolamine (ditetradecanoyl, n-C14:0) + AMP | cytoplasm | - | fig|222.467.peg.5880 or fig|222.467.peg.2600 or fig|222.467.peg.2971 or fig|222.467.peg.1411 or fig|222.467.peg.3196 or fig|222.467.peg.5554 | -
2-acyl-glycerophospho-glycerol acyltransferase (n-C14:0) | ATP + Tetradecanoate (n-C14:0) + 2-Acyl-sn-glycero-3-phosphoglycerol (n-C14:0) → Diphosphate + AMP + Phosphatidylglycerol (ditetradecanoyl, n-C14:0) | cytoplasm | - | fig|222.467.peg.5880 or fig|222.467.peg.2600 or fig|222.467.peg.2971 or fig|222.467.peg.1411 or fig|222.467.peg.3196 or fig|222.467.peg.5554 | -
Lysophospholipase L2 (2-acylglycerophosphotidate, n-C16:0) | 2-hexadecanoyl-sn-glycerol 3-phosphate + H2O → 2 H+ + Glycerol 3-phosphate + Hexadecanoate (n-C16:0) | cytoplasm | 3.1.1.5 | fig|222.467.peg.5392 | -
Lysophospholipase L2 (2-acylglycerophosphotidate, n-C16:1) | H2O + 2-hexadec-9-enoyl-sn-glycerol 3-phosphate → 2 H+ + Hexadecenoate (n-C16:1) + Glycerol 3-phosphate | cytoplasm | - | fig|222.467.peg.5392 | -
2-acyl-glycerophospho-ethanolamine acyltransferase (n-C16:1) | Hexadecenoate (n-C16:1) + ATP + 2-Acyl-sn-glycero-3-phosphoethanolamine (n-C16:1) → Diphosphate + Phosphatidylethanolamine (dihexadec-9enoyl, n-C16:1) + AMP | cytoplasm | - | fig|222.467.peg.5554 | -
2-acyl-glycerophospho-glycerol acyltransferase (n-C16:1) | Hexadecenoate (n-C16:1) + ATP + 2-Acyl-sn-glycero-3-phosphoglycerol (n-C16:1) → Phosphatidylglycerol (dihexadec-9-enoyl, n-C16:1) + Diphosphate + AMP | cytoplasm | - | fig|222.467.peg.5880 or fig|222.467.peg.2600 or fig|222.467.peg.2971 or fig|222.467.peg.1411 or fig|222.467.peg.3196 or fig|222.467.peg.5554 | -
Lysophospholipase L2 (2-acylglycerophosphotidate, n-C18:0) | 2-octadecanoyl-sn-glycerol 3-phosphate + H2O → 2 H+ + Glycerol 3-phosphate + Octadecanoate (n-C18:0) | cytoplasm | 3.1.1.5 | fig|222.467.peg.5392 | -
Acyl-(acyl carrier protein):phosphate acyltransferase (C14:0) | H+ + Phosphate + Myristoyl-ACP (n-C14:0ACP) → Tetradecanoyl-phosphate (n-C14:0) + Acyl carrier protein | cytoplasm | - | fig|222.467.peg.6549 and fig|222.467.peg.6545 | -
Acylphosphatase (C14:0) | Tetradecanoyl-phosphate (n-C14:0) + H2O → 2 H+ + Phosphate + Tetradecanoate (n-C14:0) | cytoplasm | - | fig|222.467.peg.4850 | -
Acyl-(acyl carrier protein):phosphate acyltransferase (C14:1) | H+ + Cis-tetradec-7-enoyl-[acyl-carrier protein] (n-C14:1) + Phosphate → Tetradecanoyl-phosphate (n-C14:1) + Acyl carrier protein | cytoplasm | - | fig|222.467.peg.6549 and fig|222.467.peg.6545 | -
Acylphosphatase (C14:1) | Tetradecanoyl-phosphate (n-C14:1) + H2O → 2 H+ + Phosphate + Tetradecenoate (n-C14:1) | cytoplasm | - | fig|222.467.peg.4850 | -
Acyl-(acyl carrier protein):phosphate acyltransferase (C16:1) | H+ + Cis-hexadec-9-enoyl-[acyl-carrier protein] (n-C16:1) + Phosphate → Hexadecanoyl-phosphate (n-C16:1) + Acyl carrier protein | cytoplasm | - | fig|222.467.peg.6545 | -
Acylphosphatase (C16:1) | Hexadecanoyl-phosphate (n-C16:1) + H2O → 2 H+ + Hexadecenoate (n-C16:1) + Phosphate | cytoplasm | - | fig|222.467.peg.4850 | -
Acyl-(acyl carrier protein):phosphate acyltransferase (C18:0) | H+ + Phosphate + Octadecanoyl-ACP (n-C18:0ACP) → Octadecanoyl-phosphate (n-C18:0) + Acyl carrier protein | cytoplasm | - | fig|222.467.peg.6545 | -
Acylphosphatase (C18:0) | H2O + Octadecanoyl-phosphate (n-C18:0) → 2 H+ + Octadecanoate (n-C18:0) + Phosphate | cytoplasm | - | fig|222.467.peg.4850 | -
Acyl-(acyl carrier protein):phosphate acyltransferase (C12:0) | H+ + Phosphate + Dodecanoyl-ACP (n-C12:0ACP) → Dodecanoly-phosphate (n-C12:0) + Acyl carrier protein | cytoplasm | - | fig|222.467.peg.6545 and fig|222.467.peg.6549 | -
Acylphosphatase (C12:0) | Dodecanoly-phosphate (n-C12:0) + H2O → 2 H+ + Phosphate + Dodecanoate (n-C12:0) | cytoplasm | - | fig|222.467.peg.4850 | -
Acyl-(acyl carrier protein):phosphate acyltransferase (C16:0) | H+ + Phosphate + Palmitoyl-ACP (n-C16:0ACP) → Hexadecanoyl-phosphate (n-C16:0) + Acyl carrier protein | cytoplasm | - | fig|222.467.peg.6549 and fig|222.467.peg.6545 | -
Acylphosphatase (C16:0) | Hexadecanoyl-phosphate (n-C16:0) + H2O → 2 H+ + Phosphate + Hexadecanoate (n-C16:0) | cytoplasm | - | fig|222.467.peg.4850 | -
Acyl-(acyl carrier protein):phosphate acyltransferase (C18:1) | H+ + Phosphate + Cis-octadec-11-enoyl-[acyl-carrier protein] (n-C18:1) → Octadecanoyl-phosphate (n-C18:1) + Acyl carrier protein | cytoplasm | - | fig|222.467.peg.6549 and fig|222.467.peg.6545 | -
Acylphosphatase (C18:1) | H2O + Octadecanoyl-phosphate (n-C18:1) → 2 H+ + Octadecenoate (n-C18:1) + Phosphate | cytoplasm | - | fig|222.467.peg.4850 | -
2-acyl-glycerophospho-glycerol acyltransferase (n-C18:1) | Octadecenoate (n-C18:1) + ATP + 2-Acyl-sn-glycero-3-phosphoglycerol (n-C18:1) → Diphosphate + Phosphatidylglycerol (dioctadec-11-enoyl, n-C18:1) + AMP | cytoplasm | - | fig|222.467.peg.5554 | -
2-acyl-glycerophospho-ethanolamine acyltransferase (n-C18:1) | Octadecenoate (n-C18:1) + ATP + 2-Acyl-sn-glycero-3-phosphoethanolamine (n-C18:1) → Phosphatidylethanolamine (dioctadec-11-enoyl, n-C18:1) + Diphosphate + AMP | cytoplasm | - | fig|222.467.peg.5880 or fig|222.467.peg.2600 or fig|222.467.peg.2971 or fig|222.467.peg.1411 or fig|222.467.peg.3196 or fig|222.467.peg.5554 | -
Phospholipase A1 (phosphatidate, n-C18:0) (periplasm) | H2O + 1,2-dioctadecanoyl-sn-glycerol 3-phosphate → Octadecanoate (n-C18:0) + 2-octadecanoyl-sn-glycerol 3-phosphate | periplasm | 3.1.1.32 | fig|222.467.peg.2902 | -
Phospholipase A1 (phosphatidate, n-C16:0) (periplasm) | H2O + 1,2-dihexadecanoyl-sn-glycerol 3-phosphate → Hexadecanoate (n-C16:0) + 2-hexadecanoyl-sn-glycerol 3-phosphate | periplasm | 3.1.1.32 | fig|222.467.peg.2902 | -
Phospholipase A1 (phosphatidate, n-C14:1) (periplasm) | H2O + 1,2-ditetradec-7-enoyl-sn-glycerol 3-phosphate → 2-tetradec-7-enoyl-sn-glycerol 3-phosphate + Tetradecenoate (n-C14:1) | periplasm | 3.1.1.32 | fig|222.467.peg.2902 | -
Phospholipase A1 (phosphatidate, n-C14:0) (periplasm) | H2O + 1,2-ditetradecanoyl-sn-glycerol 3-phosphate → 2-tetradecanoyl-sn-glycerol 3-phosphate + Tetradecanoate (n-C14:0) | periplasm | 3.1.1.32 | fig|222.467.peg.2902 | -
Phospholipase A1 (phosphatidate, n-C12:0) (periplasm) | H2O + 1,2-didodecanoyl-sn-glycerol 3-phosphate → Dodecanoate (n-C12:0) + 2-dodecanoyl-sn-glycerol 3-phosphate | periplasm | 3.1.1.32 | fig|222.467.peg.2902 | -
Lysophospholipase L1 (2-acylglycerophosphotidate, n-C18:1) (periplasm) | H2O + 1-octadec-11-enoyl-sn-glycerol 3-phosphate → Octadecenoate (n-C18:1) + H+ + Glycerol 3-phosphate | periplasm | - | fig|222.467.peg.568 | -
Phospholipase A2 (phosphatidylethanolamine, n-C12:0) (periplasm) | H2O + Phosphatidylethanolamine (didodecanoyl, n-C12:0) → H+ + 1-Acyl-sn-glycero-3-phosphoethanolamine (n-C12:0) + Dodecanoate (n-C12:0) | periplasm | - | fig|222.467.peg.2902 | -
Lysophospholipase L1 (2-acylglycerophosphoethanolamine, n-C12:0) (periplasm) | H2O + 1-Acyl-sn-glycero-3-phosphoethanolamine (n-C12:0) → H+ + Sn-Glycero-3-phosphoethanolamine + Dodecanoate (n-C12:0) | periplasm | - | fig|222.467.peg.568 | -
Glycerophosphodiester phosphodiesterase (Glycerophosphoethanolamine) | H2O + Sn-Glycero-3-phosphoethanolamine → H+ + Glycerol 3-phosphate + Ethanolamine | periplasm | 3.1.4.46, 3.1.4.2 | fig|222.467.peg.565 | -
Lysophospholipase L1 (2-acylglycerophosphoglycerol, n-C14:0) (periplasm) | H2O + 1-Acyl-sn-glycero-3-phosphoglycerol (n-C14:0) → H+ + Tetradecanoate (n-C14:0) + Glycerophosphoglycerol | periplasm | - | fig|222.467.peg.568 | -
Lysophospholipase L1 (2-acylglycerophosphoethanolamine, n-C16:1) (periplasm) | H2O + 1-Acyl-sn-glycero-3-phosphoethanolamine (n-C16:1) → H+ + Sn-Glycero-3-phosphoethanolamine + Hexadecenoate (n-C16:1) | periplasm | - | fig|222.467.peg.568 | -
Lysophospholipase L1 (2-acylglycerophosphoethanolamine, n-C14:0) (periplasm) | H2O + 1-Acyl-sn-glycero-3-phosphoethanolamine (n-C14:0) → H+ + Sn-Glycero-3-phosphoethanolamine + Tetradecanoate (n-C14:0) | periplasm | - | fig|222.467.peg.568 | -
Lysophospholipase L1 (2-acylglycerophosphoglycerol, n-C12:0) (periplasm) | H2O + 1-Acyl-sn-glycero-3-phosphoglycerol (n-C12:0) → H+ + Glycerophosphoglycerol + Dodecanoate (n-C12:0) | periplasm | - | fig|222.467.peg.568 | -
Lysophospholipase L1 (2-acylglycerophosphoglycerol, n-C16:1) (periplasm) | H2O + 1-Acyl-sn-glycero-3-phosphoglycerol (n-C16:1) → H+ + Glycerophosphoglycerol + Hexadecenoate (n-C16:1) | periplasm | - | fig|222.467.peg.568 | -
Lysophospholipase L1 (2-acylglycerophosphoglycerol, n-C16:0) (periplasm) | H2O + 1-Acyl-sn-glycero-3-phosphoglycerol (n-C16:0) → Hexadecanoate (n-C16:0) + H+ + Glycerophosphoglycerol | periplasm | - | fig|222.467.peg.568 | -
Lysophospholipase L1 (2-acylglycerophosphoethanolamine, n-C18:1) (periplasm) | H2O + 1-Acyl-sn-glycero-3-phosphoethanolamine (n-C18:1) → Octadecenoate (n-C18:1) + H+ + Sn-Glycero-3-phosphoethanolamine | periplasm | - | fig|222.467.peg.568 | -
Lysophospholipase L1 (2-acylglycerophosphoethanolamine, n-C18:0) (periplasm) | H2O + 1-Acyl-sn-glycero-3-phosphoethanolamine (n-C18:0) → H+ + Sn-Glycero-3-phosphoethanolamine + Octadecanoate (n-C18:0) | periplasm | - | fig|222.467.peg.568 | -
Lysophospholipase L1 (2-acylglycerophosphoethanolamine, n-C16:0) (periplasm) | H2O + 1-Acyl-sn-glycero-3-phosphoethanolamine (n-C16:0) → Hexadecanoate (n-C16:0) + H+ + Sn-Glycero-3-phosphoethanolamine | periplasm | - | fig|222.467.peg.568 | -
Lysophospholipase L1 (2-acylglycerophosphoethanolamine, n-C14:1) (periplasm) | H2O + 1-Acyl-sn-glycero-3-phosphoethanolamine (n-C14:1) → H+ + Sn-Glycero-3-phosphoethanolamine + Tetradecenoate (n-C14:1) | periplasm | - | fig|222.467.peg.568 | -
Lysophospholipase L1 (2-acylglycerophosphoglycerol, n-C18:1) (periplasm) | H2O + 1-Acyl-sn-glycero-3-phosphoglycerol (n-C18:1) → Octadecenoate (n-C18:1) + H+ + Glycerophosphoglycerol | periplasm | - | fig|222.467.peg.568 | -
Lysophospholipase L1 (2-acylglycerophosphoglycerol, n-C18:0) (periplasm) | H2O + 1-Acyl-sn-glycero-3-phosphoglycerol (n-C18:0) → H+ + Octadecanoate (n-C18:0) + Glycerophosphoglycerol | periplasm | - | fig|222.467.peg.568 | -
Phospholipase A1 (phosphatidylethanolamine, n-C18:0) (periplasm) | H2O + Phosphatidylethanolamine (dioctadecanoyl, n-C18:0) → H+ + Octadecanoate (n-C18:0) + 2-Acyl-sn-glycero-3-phosphoethanolamine (n-C18:0) | periplasm | 3.1.1.32 | fig|222.467.peg.2902 | -
Phospholipase A1 (phosphatidylethanolamine, n-C16:0) (periplasm) | H2O + Phosphatidylethanolamine (dihexadecanoyl, n-C16:0) → Hexadecanoate (n-C16:0) + H+ + 2-Acyl-sn-glycero-3-phosphoethanolamine (n-C16:0) | periplasm | 3.1.1.32 | fig|222.467.peg.2902 | -
Phospholipase A1 (phosphatidylethanolamine, n-C14:0) (periplasm) | Phosphatidylethanolamine (ditetradecanoyl, n-C14:0) + H2O → 2-Acyl-sn-glycero-3-phosphoethanolamine (n-C14:0) + H+ + Tetradecanoate (n-C14:0) | periplasm | - | fig|222.467.peg.2902 | -